KBase model GCF_000512355.1: Glyoxylate and dicarboxylate metabolism
Organism: Legionella oakridgensis ATCC 33761 = DSM 21215
5 reactions and 3 genes.
The model file names no subsystems; reactions are grouped by the subsystem or pathway that their identifiers have in BiGG, VMH, KEGG or MetaCyc, so a group may be only a fragment of its pathway.

1. (R)-3-Hydroxybutanoyl-CoA:NADP+ oxidoreductase, EC 1.1.1.36
   NADP + (R)-3-Hydroxybutanoyl-CoA <-> NADPH + H+ + Acetoacetyl-CoA  (cytosol)
   Genes: LOA_RS02490

2. 4-hydroxy-2-oxoglutarate glyoxylate-lyase (pyruvate-forming), EC 4.1.3.16, 4.1.3.42
   4-Hydroxy-2-oxoglutarate <-> Pyruvate + Glyoxalate  (cytosol)
   Genes: LOA_RS07830

3. L-Glutamate:ferredoxin oxidoreductase (transaminating), EC 1.4.7.1
   2 L-Glutamate + 2 Oxidizedferredoxin <-> 2-Oxoglutarate + L-Glutamine + 2 H+ + 2 Reducedferredoxin  (cytosol)
   Genes: LOA_RS10735

4. glycine synthase, EC 1.4.4.2, 1.8.1.4, 2.1.2.10
   NADH + CO2 + NH3 + 5-10-Methylenetetrahydrofolate -> NAD + Glycine + Tetrahydrofolate  (cytosol)

5. hydroxypyruvate carboxy-lyase (glycolaldehyde-forming), EC 4.1.1.40
   CO2 + Glycolaldehyde -> H+ + Hydroxypyruvate  (cytosol)